Glucosinolate biosynthesis in Blattabacterium sp. (Blatta orientalis) str. Tarazona
Subsystem of Path2Models BMID000000142541, a genome-scale metabolic model of Blattabacterium sp. (Blatta orientalis) str. Tarazona. It holds 3 reactions and 1 gene.
The model assigns no subsystems; reactions are grouped by the KEGG pathway of their KEGG reaction, so a group may be only a fragment of its pathway. Arrows are two-way because the pipeline did not curate directions.

- 3-methyl-2-oxobutanoate + L-glutamate ⇌ L-valine zwitterion + 2-oxoglutarate in the intracellular. L-Valine:2-oxoglutarate aminotransferase (EC 2.6.1.42, 2.6.1.6), encoded by BLBBOR_451. KEGG R01214.
- 2-oxoglutarate + L-isoleucine zwitterion ⇌ (S)-3-methyl-2-oxovalerate + L-glutamate in the intracellular. L-Isoleucine:2-oxoglutarate aminotransferase (EC 2.6.1.42, 2.6.1.67), encoded by BLBBOR_451. KEGG R02199.
- 4-methyl-2-oxopentanoate + L-glutamate ⇌ L-leucine zwitterion + 2-oxoglutarate in the intracellular. L-Leucine:2-oxoglutarate aminotransferase (EC 2.6.1.42, 2.6.1.6, 2.6.1.67), encoded by BLBBOR_451. KEGG R01090.